One carbon pool by folate in an organism or community that the file does not name
Subsystem of sbicolor_3.1.1 (samseaver/RNASeq_Enzyme_Abundance), a genome-scale metabolic model of an organism or community that the file does not name. It holds 4 reactions and 6 genes.
The model file names no subsystems; reactions are grouped by the subsystem or pathway that their identifiers have in BiGG, VMH, KEGG or MetaCyc, so a group may be only a fragment of its pathway.

1. 5,10-methylenetetrahydrofolate:NADP+ oxidoreductase, EC 1.5.1.5
   NADP + 5-10-Methylenetetrahydrofolate <=> NADPH + 5-10-Methenyltetrahydrofolate  (stroma)
   Genes: Sobic.004G018000 or Sobic.009G045800 or Sobic.002G172600

2. 5,10-Methenyltetrahydrofolate 5-hydrolase(decyclizing), EC 3.5.4.9
   H2O + 5-10-Methenyltetrahydrofolate <=> H+ + 10-Formyltetrahydrofolate  (stroma)
   Genes: Sobic.004G018000 or Sobic.009G045800 or Sobic.002G172600

3. S-Aminomethyldihydrolipoylprotein:(6S)-tetrahydrofolate, EC 2.1.2.10
   H2O + 5-10-Methenyltetrahydrofolate <=> H+ + 5-Formyltetrahydrofolate  (stroma)
   Genes: Sobic.001G097100 or Sobic.003G373600

4. 5-methyltetrahydrofolate:NAD+ oxidoreductase, EC 1.5.1.20
   NAD + 5-Methyltetrahydrofolate <=> NADH + H+ + 5-10-Methylenetetrahydrofolate  (cytosol)
   Genes: Sobic.001G040100

Genes: Sobic.004G018000, Sobic.009G045800, Sobic.002G172600, Sobic.001G097100, Sobic.003G373600, Sobic.001G040100